A KEGG organism pathway
Organism: Halomonas sp. A40-4 (Prokaryotes > Bacteria > other Gammaproteobacteria > Halomonas)
Derived from the reference map by orthology, which does not show that the pathway is active here.
Only part of this genome's gene assignments is listed here.

Reaction sequence 1 (genes listed for only part of it)
1) 5-Phospho-alpha-D-ribose 1-diphosphate <=> 1-(5-Phospho-D-ribosyl)-ATP. Reaction R01071.
2) 1-(5-Phospho-D-ribosyl)-ATP => Phosphoribosyl-AMP. 1-(5-Phospho-D-ribosyl)-ATP + H2O <=> Phosphoribosyl-AMP + Diphosphate (R04035, EC 3.6.1.31). Catalysed by phosphoribosyl-ATP pyrophosphohydrolase: IT895_15455.
3) Phosphoribosyl-AMP => 5-(5-Phospho-D-ribosylaminoformimino)-1-(5-phosphoribosyl)-imidazole-4-carboxamide. Phosphoribosyl-AMP + H2O <=> 5-(5-Phospho-D-ribosylaminoformimino)-1-(5-phosphoribosyl)-imidazole-4-carboxamide (R04037, EC 3.5.4.19). Catalysed by phosphoribosyl-AMP cyclohydrolase: hisI (IT895_09115).
4) 5-(5-Phospho-D-ribosylaminoformimino)-1-(5-phosphoribosyl)-imidazole-4-carboxamide <=> N-(5'-Phospho-D-1'-ribulosylformimino)-5-amino-1-(5''-phospho-D-ribosyl)-4-imidazolecarboxamide (R04640, EC 5.3.1.16). Catalysed by phosphoribosylformimino-5-aminoimidazole carboxamide ribotide isomerase: hisA (IT895_01890).
5) N-(5'-Phospho-D-1'-ribulosylformimino)-5-amino-1-(5''-phospho-D-ribosyl)-4-imidazolecarboxamide => D-erythro-1-(Imidazol-4-yl)glycerol 3-phosphate. N-(5'-Phospho-D-1'-ribulosylformimino)-5-amino-1-(5''-phospho-D-ribosyl)-4-imidazolecarboxamide + L-Glutamine <=> D-erythro-1-(Imidazol-4-yl)glycerol 3-phosphate + 1-(5'-Phosphoribosyl)-5-amino-4-imidazolecarboxamide + L-Glutamate (R04558, EC 4.3.2.10). Catalysed by imidazole glycerol-phosphate synthase subunit HisF: hisF (IT895_01885); imidazole glycerol-phosphate synthase subunit HisH: hisH (IT895_01895).
6) D-erythro-1-(Imidazol-4-yl)glycerol 3-phosphate => 3-(Imidazol-4-yl)-2-oxopropyl phosphate. Reaction R03457.
7) 3-(Imidazol-4-yl)-2-oxopropyl phosphate <=> L-Histidinol phosphate. L-Histidinol phosphate + 2-Oxoglutarate <=> 3-(Imidazol-4-yl)-2-oxopropyl phosphate + L-Glutamate (R03243, EC 2.6.1.9). Catalysed by histidinol-phosphate aminotransferase: IT895_01850.
8) L-Histidinol phosphate => L-Histidinol. Reaction R03013.
9) L-Histidinol => L-Histidinal. L-Histidinol + NAD+ <=> L-Histidinal + NADH + H+ (R03012, EC 1.1.1.23). Catalysed by histidinol dehydrogenase: hisD (IT895_11025).
10) L-Histidinal => L-Histidine. L-Histidinal + H2O + NAD+ <=> L-Histidine + NADH + H+ (R01163, EC 1.1.1.23). Catalysed by histidinol dehydrogenase: hisD.

Further reactions
* L-Histidine => Urocanate. L-Histidine <=> Urocanate + Ammonia (R01168, EC 4.3.1.3). Catalysed by histidine ammonia-lyase: hutH (IT895_11710).
* Urocanate => 4-Imidazolone-5-propanoate. 4-Imidazolone-5-propanoate <=> Urocanate + H2O (R02914, EC 4.2.1.49). Catalysed by urocanate hydratase: hutU (IT895_11715).

The pathway described above: Histidine metabolism - Halomonas sp. A40-4
KEGG pathway hspe00340
Class: Metabolism > Amino acid metabolism

Modules complete in this genome
* Histidine biosynthesis, PRPP => histidine (M00026)
* Histidine degradation, histidine => N-formiminoglutamate => glutamate (M00045)
